Pyrimidine catabolism in Oscillibacter nov ERR1022407
Subsystem of AGORA2 Oscillibacter nov ERR1022407, a genome-scale metabolic model of Oscillibacter nov ERR1022407, version 2.01. It holds 13 reactions and 9 genes.
Reactions are grouped by the subsystem they have in other AGORA2 strains.

1. DCMP Deaminase (DCMPDA), EC 3.5.4.12
   dCMP + Water + proton <-> dUMP + Ammonium  (cytoplasm)
   Genes: ERR1022407.contigs.RAST.CDS.473
   Rhea 22927; KEGG R01663; MetaNetX MNXR97185

2. 5-Nucleotidase (dUMP) (NTD1), EC 3.1.3.5, 3.1.3.89
   dUMP + Water -> Deoxyuridine + hydrogenphosphate  (cytoplasm)
   Genes: ERR1022407.contigs.RAST.CDS.1159
   Rhea 29358; KEGG R02102; MetaNetX MNXR102028

3. Dihydropyrimidinase (5, 6-Dihydrouracil) (DHPM1), EC 3.5.2.2
   5,6-dihydrouracil + Water -> N-carbamoyl-beta-alaninate + proton  (cytoplasm)
   Genes: ERR1022407.contigs.RAST.CDS.1158 or ERR1022407.contigs.RAST.CDS.167
   Rhea 16124; KEGG R02269; MetaNetX MNXR97432

4. Dihydropyrimidinase (Dihydrothymine) (DHPM2), EC 3.5.2.2
   5,6-dihydrothymine + Water -> 3-Ureidoisobutyrate + proton  (cytoplasm)
   Genes: ERR1022407.contigs.RAST.CDS.1158 or ERR1022407.contigs.RAST.CDS.167
   MetaNetX MNXR97433

5. DUTP Diphosphatase (DUTPDP), EC 3.6.1.-, 3.6.1.23, 3.6.1.9
   dUTP + Water -> dUMP + proton + Diphosphate  (cytoplasm)
   Genes: ERR1022407.contigs.RAST.CDS.2921
   Rhea 10251; KEGG R02100; MetaNetX MNXR97822

6. 5-Nucleotidase (dCMP) (NTD3), EC 3.1.3.5, 3.1.3.89
   dCMP + Water -> Deoxycytidine + hydrogenphosphate  (cytoplasm)
   Genes: ERR1022407.contigs.RAST.CDS.1159
   Rhea 29366; KEGG R01664; MetaNetX MNXR102033

7. Deoxycytidine Deaminase (DCYTD), EC 3.5.4.5
   Deoxycytidine + Water + proton -> Deoxyuridine + Ammonium  (cytoplasm)
   Genes: ERR1022407.contigs.RAST.CDS.1845
   Rhea 13436; KEGG R02485; MetaNetX MNXR97207

8. 5-Nucleotidase (CMP) (NTD4), EC 3.1.3.5, 3.1.3.91
   CMP + Water -> Cytidine + hydrogenphosphate  (cytoplasm)
   Genes: ERR1022407.contigs.RAST.CDS.1159
   Rhea 29370; KEGG R00511; MetaNetX MNXR102034

9. Cytidine Deaminase (CYTD), EC 3.5.4.5
   Cytidine + Water + proton -> Ammonium + Uridine  (cytoplasm)
   Genes: ERR1022407.contigs.RAST.CDS.1845
   Rhea 16072; KEGG R01878; MetaNetX MNXR97039

10. Pyrimidine-Nucleoside Phosphorylase (Uracil) (PYNP2r), EC 2.4.2.2, 2.4.2.3
   hydrogenphosphate + Uridine <-> alpha-D-Ribose 1-phosphate + uracil  (cytoplasm)
   Genes: ERR1022407.contigs.RAST.CDS.2794 or ERR1022407.contigs.RAST.CDS.1897
   Rhea 24391; KEGG R01876; MetaNetX MNXR103377

11. 5-Nucleotidase (dTMP) (NTD5), EC 3.1.3.35, 3.1.3.5, 3.1.3.89
   dTMP + Water -> hydrogenphosphate + Thymidine  (cytoplasm)
   Genes: ERR1022407.contigs.RAST.CDS.1159
   Rhea 11083; KEGG R01569; MetaNetX MNXR102035

12. P1,P4-Bis(5-nucleosyl)-tetraphosphate nucleotidohydrolase (UP4GH), EC 3.6.1.17
   Water + P1,P4-Bis(5-uridyl) tetraphosphate; UppppU <-> 2 proton + UMP + UTP  (cytoplasm)
   Genes: ERR1022407.contigs.RAST.CDS.2187
   MetaNetX MNXR73713

13. 5-Nucleotidase (UMP) (NTD2), EC 3.1.3.5
   Water + UMP -> hydrogenphosphate + Uridine  (cytoplasm)
   Genes: ERR1022407.contigs.RAST.CDS.1159
   Rhea 29362; KEGG R00963; MetaNetX MNXR102032